One subsystem of AGORA2 Ureaplasma urealyticum serovar 4 str ATCC 27816, a genome-scale metabolic model of Ureaplasma urealyticum serovar 4 str ATCC 27816, version 2.01: 48 reactions.

- 3-methylbutanoyl-ACP,isovaleryl-ACP + H+ + Malonyl-[acyl-carrier protein] → 5-methyl-3-oxo-hexanoyl-ACP + acyl carrier protein + CO2 in the cytosol. 3-methylbutanoyl-ACPmalonyl-[acyl-carrier-protein] C-acyltransferase (decarboxylating) (EC 2.3.1.41), no gene assigned.
- 5-methyl-3-oxo-hexanoyl-ACP + H+ + NADPH ⇌ 5-methyl-3-hydroxy-hexanoyl-ACP + NADP+ in the cytosol. 5-methyl-3-oxo-hexanoyl-ACPNADP+ oxidoreductase (EC 1.1.1.100), no gene assigned.
- 5-methyl-3-hydroxy-hexanoyl-ACP → 5-methyl-trans-hex-2-enoyl-ACP + H2O in the cytosol. 5-methyl-3-hydroxy-hexanoyl-ACP hydro-lyase (EC 4.2.1.59), no gene assigned.
- 5-methyl-trans-hex-2-enoyl-ACP + H+ + NADPH → 5-methyl-hexanoyl-ACP + NADP+ in the cytosol. 5mthex2eACP[c][e]:nad[c]P+ oxidoreductase (A-specific) (EC 1.3.1.10), no gene assigned.
- 5-methyl-hexanoyl-ACP + H+ + Malonyl-[acyl-carrier protein] → 7-methyl-3-oxo-octanoyl-ACP + acyl carrier protein + CO2 in the cytosol. 5-methyl-hexanoyl-ACPmalonyl-[acyl-carrier-protein] C-acyltransferase (decarboxylating) (EC 2.3.1.41), no gene assigned.
- 7-methyl-3-oxo-octanoyl-ACP + H+ + NADPH ⇌ 7-methyl-3-hydroxy-octanoyl-ACP + NADP+ in the cytosol. 7-methyl-3-oxo-octanoyl-ACPNADP+ oxidoreductase (EC 1.1.1.100), no gene assigned.
- 7-methyl-3-hydroxy-octanoyl-ACP → 7-methyl-trans-oct-2-enoyl-ACP + H2O in the cytosol. 7-methyl-3-hydroxy-octanoyl-ACP hydro-lyase (EC 4.2.1.59), no gene assigned.
- 7-methyl-trans-oct-2-enoyl-ACP + H+ + NADH → 7-methyl-octanoyl-ACP + NAD+ in the cytosol. 7-methyl-trans-oct-2-enoyl-ACPNAD+ oxidoreductase (A-specific) (EC 1.3.1.9), no gene assigned.
- 7-methyl-octanoyl-ACP + H+ + Malonyl-[acyl-carrier protein] → 9-methyl-3-oxo-decanoyl-ACP + acyl carrier protein + CO2 in the cytosol. 7-methyl-octanoyl-ACPmalonyl-[acyl-carrier-protein] C-acyltransferase (decarboxylating) (EC 2.3.1.41), no gene assigned.
- 9-methyl-3-oxo-decanoyl-ACP + H+ + NADPH ⇌ 9-methyl-3-hydroxy-decanoyl-ACP + NADP+ in the cytosol. 9-methyl-3-oxo-decanoyl-ACPNADP+ oxidoreductase (EC 1.1.1.100), no gene assigned.
- 9-methyl-3-hydroxy-decanoyl-ACP → 9-methyl-trans-dec-2-enoyl-ACP + H2O in the cytosol. 9-methyl-3-hydroxy-decanoyl-ACP hydro-lyase (EC 4.2.1.59), no gene assigned.
- 9-methyl-trans-dec-2-enoyl-ACP + H+ + NADH → 9-methyl-decanoyl-ACP + NAD+ in the cytosol. 9-methyl-trans-dec-2-enoyl-ACPNAD+ oxidoreductase (A-specific) (EC 1.3.1.9), no gene assigned.
- 9-methyl-decanoyl-ACP + H+ + Malonyl-[acyl-carrier protein] → 11-methyl-3-oxo-dodecanoyl-ACP + acyl carrier protein + CO2 in the cytosol. 9-methyl-decanoyl-ACPmalonyl-[acyl-carrier-protein] C-acyltransferase (decarboxylating) (EC 2.3.1.41), no gene assigned.
- 11-methyl-3-oxo-dodecanoyl-ACP + H+ + NADPH ⇌ 11-methyl-3-hydroxy-dodecanoyl-ACP + NADP+ in the cytosol. 11-methyl-3-oxo-dodecanoyl-ACPNADP+ oxidoreductase (EC 1.1.1.100), no gene assigned.
- 11-methyl-3-hydroxy-dodecanoyl-ACP → 11-methyl-trans-dodec-2-enoyl-ACP + H2O in the cytosol. 11-methyl-3-hydroxy-dodecanoyl-ACP hydro-lyase (EC 4.2.1.59), no gene assigned.
- 11-methyl-trans-dodec-2-enoyl-ACP + H+ + NADH → 11-methyl-dodecanoyl-ACP + NAD+ in the cytosol. 11-methyl-trans-dodec-2-enoyl-ACPNAD+ oxidoreductase (A-specific) (EC 1.3.1.9), no gene assigned.
- 11-methyl-dodecanoyl-ACP + H+ + Malonyl-[acyl-carrier protein] → 13-methyl-3-oxo-tetra-decanoyl-ACP + acyl carrier protein + CO2 in the cytosol. 11-methyl-dodecanoyl-ACPmalonyl-[acyl-carrier-protein] C-acyltransferase (decarboxylating) (EC 2.3.1.41), no gene assigned.
- 13-methyl-3-oxo-tetra-decanoyl-ACP + H+ + NADPH ⇌ 13-methyl-3-hydroxy-tetra-decanoyl-ACP + NADP+ in the cytosol. 13-methyl-3-oxo-tetra-decanoyl-ACPNADP+ oxidoreductase (EC 1.1.1.100), no gene assigned.
- 13-methyl-3-hydroxy-tetra-decanoyl-ACP → 13-methyl-trans-tetra-dec-2-enoyl-ACP + H2O in the cytosol. 13-methyl-3-hydroxy-tetra-decanoyl-ACP hydro-lyase (EC 4.2.1.59), no gene assigned.
- 13-methyl-trans-tetra-dec-2-enoyl-ACP + H+ + NADH → 13-methyl-tetra-decanoyl-ACP + NAD+ in the cytosol. 13-methyl-trans-tetra-dec-2-enoyl-ACPNAD+ oxidoreductase (A-specific) (EC 1.3.1.9), no gene assigned.
- 13-methyl-tetra-decanoyl-ACP + H+ + Malonyl-[acyl-carrier protein] → 15-methyl-3-oxo-hexa-decanoyl-ACP + acyl carrier protein + CO2 in the cytosol. 13-methyl-tetra-decanoyl-ACPmalonyl-[acyl-carrier-protein] C-acyltransferase (decarboxylating) (EC 2.3.1.41), no gene assigned.
- 15-methyl-3-oxo-hexa-decanoyl-ACP + H+ + NADPH ⇌ 15-methyl-3-hydroxy-hexa-decanoyl-ACP + NADP+ in the cytosol. 15-methyl-3-oxo-hexa-decanoyl-ACPNADP+ oxidoreductase (EC 1.1.1.100), no gene assigned.
- 15-methyl-3-hydroxy-hexa-decanoyl-ACP → 15-methyl-trans-hexa-dec-2-enoyl-ACP + H2O in the cytosol. 15-methyl-3-hydroxy-hexa-decanoyl-ACP hydro-lyase (EC 4.2.1.59), no gene assigned.
- 15-methyl-trans-hexa-dec-2-enoyl-ACP + H+ + NADPH → 15-methyl-hexa-decanoyl-ACP + NADP+ in the cytosol. 15mtpalm2eACP[c][e]:nad[c]P+ oxidoreductase (A-specific) (EC 1.3.1.10), no gene assigned.
- 2-methylbutanoyl-ACP,2-methylbutyryl-ACP + H+ + Malonyl-[acyl-carrier protein] → 4-methyl-3-oxo-hexanoyl-ACP + acyl carrier protein + CO2 in the cytosol. 4-methyl-3-oxo-hexanoyl-ACPmalonyl-[acyl-carrier-protein] C-acyltransferase (decarboxylating) (EC 2.3.1.41), no gene assigned.
- 4-methyl-3-oxo-hexanoyl-ACP + H+ + NADPH ⇌ 4-methyl-3-hydroxy-hexanoyl-ACP + NADP+ in the cytosol. 4-methyl-3-oxo-hexanoyl-ACPNADP+ oxidoreductase (EC 1.1.1.100), no gene assigned.
- 4-methyl-3-hydroxy-hexanoyl-ACP → 4-methyl-trans-hex-2-enoyl-ACP + H2O in the cytosol. 4-methyl-3-hydroxy-hexanoyl-ACP hydro-lyase (EC 4.2.1.59), no gene assigned.
- 4-methyl-trans-hex-2-enoyl-ACP + H+ + NADPH → 4-methyl-hexanoyl-ACP + NADP+ in the cytosol. 4mthex2eACP[c][e]:nad[c]P+ oxidoreductase (A-specific) (EC 1.3.1.10), no gene assigned.
- 4-methyl-hexanoyl-ACP + H+ + Malonyl-[acyl-carrier protein] → 6-methyl-3-oxo-octanoyl-ACP + acyl carrier protein + CO2 in the cytosol. 4-methyl-hexanoyl-ACPmalonyl-[acyl-carrier-protein] C-acyltransferase (decarboxylating) (EC 2.3.1.41), no gene assigned.
- 6-methyl-3-oxo-octanoyl-ACP + H+ + NADPH ⇌ 6-methyl-3-hydroxy-octanoyl-ACP + NADP+ in the cytosol. 6-methyl-3-oxo-octanoyl-ACPNADP+ oxidoreductase (EC 1.1.1.100), no gene assigned.
- 6-methyl-3-hydroxy-octanoyl-ACP → 6-methyl-trans-oct-2-enoyl-ACP + H2O in the cytosol. 6-methyl-3-hydroxy-octanoyl-ACP hydro-lyase (EC 4.2.1.59), no gene assigned.
- 6-methyl-trans-oct-2-enoyl-ACP + H+ + NADH → 6-methyl-octanoyl-ACP + NAD+ in the cytosol. 6-methyl-trans-oct-2-enoyl-ACPNAD+ oxidoreductase (A-specific) (EC 1.3.1.9), no gene assigned.
- 6-methyl-octanoyl-ACP + H+ + Malonyl-[acyl-carrier protein] → 8-methyl-3-oxo-decanoyl-ACP + acyl carrier protein + CO2 in the cytosol. 6-methyl-octanoyl-ACPmalonyl-[acyl-carrier-protein] C-acyltransferase (decarboxylating) (EC 2.3.1.41), no gene assigned.
- 8-methyl-3-oxo-decanoyl-ACP + H+ + NADPH ⇌ 8-methyl-3-hydroxy-decanoyl-ACP + NADP+ in the cytosol. 8-methyl-3-oxo-decanoyl-ACPNADP+ oxidoreductase (EC 1.1.1.100), no gene assigned.
- 8-methyl-3-hydroxy-decanoyl-ACP → 8-methyl-trans-dec-2-enoyl-ACP + H2O in the cytosol. 8-methyl-3-hydroxy-decanoyl-ACP hydro-lyase (EC 4.2.1.59), no gene assigned.
- 8-methyl-trans-dec-2-enoyl-ACP + H+ + NADH → 8-methyl-decanoyl-ACP + NAD+ in the cytosol. 8-methyl-trans-dec-2-enoyl-ACPNAD+ oxidoreductase (A-specific) (EC 1.3.1.9), no gene assigned.
- 8-methyl-decanoyl-ACP + H+ + Malonyl-[acyl-carrier protein] → 10-methyl-3-oxo-dodecanoyl-ACP + acyl carrier protein + CO2 in the cytosol. 8-methyl-decanoyl-ACPmalonyl-[acyl-carrier-protein] C-acyltransferase (decarboxylating) (EC 2.3.1.41), no gene assigned.
- 10-methyl-3-oxo-dodecanoyl-ACP + H+ + NADPH ⇌ 10-methyl-3-hydroxy-dodecanoyl-ACP + NADP+ in the cytosol. 10-methyl-3-oxo-dodecanoyl-ACPNADP+ oxidoreductase (EC 1.1.1.100), no gene assigned.
- 10-methyl-3-hydroxy-dodecanoyl-ACP → 10-methyl-trans-dodec-2-enoyl-ACP + H2O in the cytosol. 10-methyl-3-hydroxy-dodecanoyl-ACP hydro-lyase (EC 4.2.1.59), no gene assigned.
- 10-methyl-trans-dodec-2-enoyl-ACP + H+ + NADPH → 10-methyl-dodecanoyl-ACP + NADP+ in the cytosol. 10mtddec2eACP[c][e]:nad[c]P+ oxidoreductase (A-specific) (EC 1.3.1.10), no gene assigned.
- 10-methyl-dodecanoyl-ACP + H+ + Malonyl-[acyl-carrier protein] → 12-methyl-3-oxo-tetra-decanoyl-ACP + acyl carrier protein + CO2 in the cytosol. 10-methyl-dodecanoyl-ACPmalonyl-[acyl-carrier-protein] C-acyltransferase (decarboxylating) (EC 2.3.1.41), no gene assigned.
- 12-methyl-3-oxo-tetra-decanoyl-ACP + H+ + NADPH ⇌ 12-methyl-3-hydroxy-tetra-decanoyl-ACP + NADP+ in the cytosol. 12-methyl-3-oxo-tetra-decanoyl-ACPNADP+ oxidoreductase (EC 1.1.1.100), no gene assigned.
- 12-methyl-3-hydroxy-tetra-decanoyl-ACP → 12-methyl-trans-tetra-dec-2-enoyl-ACP + H2O in the cytosol. 12-methyl-3-hydroxy-tetra-decanoyl-ACP hydro-lyase (EC 4.2.1.59), no gene assigned.
- 12-methyl-trans-tetra-dec-2-enoyl-ACP + H+ + NADH → 12-methyl-tetra-decanoyl-ACP + NAD+ in the cytosol. 12-methyl-trans-tetra-dec-2-enoyl-ACPNAD+ oxidoreductase (A-specific) (EC 1.3.1.9), no gene assigned.
- 12-methyl-tetra-decanoyl-ACP + H+ + Malonyl-[acyl-carrier protein] → 14-methyl-3-oxo-hexa-decanoyl-ACP + acyl carrier protein + CO2 in the cytosol. 12-methyl-tetra-decanoyl-ACPmalonyl-[acyl-carrier-protein] C-acyltransferase (decarboxylating) (EC 2.3.1.41), no gene assigned.
- 14-methyl-3-oxo-hexa-decanoyl-ACP + H+ + NADPH ⇌ 14-methyl-3-hydroxy-hexa-decanoyl-ACP + NADP+ in the cytosol. 14-methyl-3-oxo-hexa-decanoyl-ACPNADP+ oxidoreductase (EC 1.1.1.100), no gene assigned.
- 14-methyl-3-hydroxy-hexa-decanoyl-ACP → 14-methyl-trans-hexa-dec-2-enoyl-ACP + H2O in the cytosol. 14-methyl-3-hydroxy-hexa-decanoyl-ACP hydro-lyase (EC 4.2.1.59), no gene assigned.
- 14-methyl-trans-hexa-dec-2-enoyl-ACP + H+ + NADPH → 14-methyl-hexa-decanoyl-ACP + NADP+ in the cytosol. 14mtpalm2eACP[c][e]:nad[c]P+ oxidoreductase (A-specific) (EC 1.3.1.10), no gene assigned.

Subsystem: Fatty acid synthesis